AGORA2 Clostridium sp ATCC 29733: Citric acid cycle
Organism: Clostridium sp ATCC 29733
7 reactions and 8 genes.

- Citrate <-> cis-Aconitate + H2O in the cytosol. aconitase (half-reaction A, Citrate hydro-lyase) (EC 4.2.1.3), encoded by HMPREF0262_RS08295.
- cis-Aconitate + H2O <-> Isocitrate in the cytosol. aconitase (half-reaction B, Isocitrate hydro-lyase) (EC 4.2.1.3), encoded by HMPREF0262_RS08295.
- 2-Demethylmenaquinol 8 + Fumarate -> 2-Demethylmenaquinone 8 + Succinate in the cytosol. fumarate reductase (EC 1.3.99.1), no gene assigned.
- Fumarate + Ubiquinol-8 -> Ubiquinone-8 + Succinate in the cytosol. fumarate reductase (EC 1.3.99.1), no gene assigned.
- Fumarate + H2O <-> L-malate in the cytosol. Fumarase (EC 4.2.1.2), encoded by HMPREF0262_RS08255 or HMPREF0262_RS08260.
- Citrate + CoA + H+ <-> Acetyl-CoA + H2O + Oxaloacetate in the cytosol. Oxaloacetate synthase, reversible (EC 2.3.3.1, 2.3.3.3, 4.1.3.7), encoded by HMPREF0262_RS10300.
- CO2 + Reduced ferredoxin + Succinyl-CoA <-> 2-Oxoglutarate + CoA + Oxidized ferredoxin + H+ in the cytosol. 2-oxoglutarate synthase (rev) (EC 1.2.7.3), encoded by HMPREF0262_RS08745 or HMPREF0262_RS08740 or HMPREF0262_RS08735 or HMPREF0262_RS08730.

Genes: HMPREF0262_RS08295, HMPREF0262_RS08255, HMPREF0262_RS08260, HMPREF0262_RS10300, HMPREF0262_RS08745, HMPREF0262_RS08740, HMPREF0262_RS08735, HMPREF0262_RS08730